Arginine and proline metabolism in Acinetobacter baumannii W7282
Subsystem of AGORA2 Acinetobacter baumannii W7282, a genome-scale metabolic model of Acinetobacter baumannii W7282, version 2.01. It holds 26 reactions and 31 genes.

1. trans-4-Hydroxy-L-proline 2-epimerase, EC 5.1.1.8
   trans-4-hydroxy-L-proline <-> cis-4-Hydroxy-D-proline  (cytosol)
   Genes: W7282_RS0117270

2. cis-4-Hydroxy-D-proline:oxygen oxidoreductase (deaminating), EC 1.4.3.3
   cis-4-Hydroxy-D-proline + O2 -> 1-Pyrroline-4-hydroxy-2-carboxylate + Hydrogen peroxide + H+  (cytosol)
   Genes: W7282_RS0117275

3. 1-Pyrroline-4-hydroxy-2-carboxylate aminohydrolase (decyclizing), EC 3.5.4.22
   1-Pyrroline-4-hydroxy-2-carboxylate + H2O + H+ <-> 2,5-Dioxopentanoate + Ammonium  (cytosol)
   Genes: W7282_RS0117255

4. 5-deoxyadenosine nuclosidase
   5-Deoxyadenosine + H2O -> 5-deoxyribose + Adenine  (cytosol)

5. acetylglutamate kinase, EC 2.7.2.8
   N-acetyl-L-glutamate(2-) + ATP -> N-acetyl-L-gamma-glutamyl phosphate(3-) + ADP  (cytosol)
   Genes: 981329.3.459_19_1.peg

6. acetylornithine transaminase, EC 2.6.1.11
   N(2)-acetyl-L-ornithine + 2-Oxoglutarate <-> 2-acetamido-5-oxopentanoate + L-glutamate  (cytosol)
   Genes: 981329.3.1433_7.peg

7. glutamate 5-kinase, EC 2.7.2.11
   ATP + L-glutamate -> ADP + L-Glutamate 5-phosphate  (cytosol)
   Genes: 981329.3.1282.peg

8. Glutamate-5-semialdehyde dehydrogenase, reversible, EC 1.2.1.41
   L-Glutamate 5-phosphate + H+ + NADPH <-> L-Glutamate 5-semialdehyde + NADP+ + phosphate  (cytosol)
   Genes: 981329.3.772.peg

9. Adenosylmethionine Decarboxylase, EC 4.1.1.50
   S-Adenosyl-L-methionine + H+ -> S-Adenosylmethioninamine + CO2  (cytosol)

10. allophanate hydrolase, EC 3.5.1.54
   Allophanate + H2O + 3 H+ -> 2 CO2 + 2 Ammonium  (cytosol)
   Genes: W7282_RS0116260

11. Arginine deiminase, EC 3.5.3.6
   L-arginine + H2O -> L-citrulline + Ammonium  (cytosol)

12. Arginine succinyltransferase, EC 2.3.1.109
   L-arginine + Succinyl-CoA -> CoA + H+ + N2-Succinyl-L-arginine  (cytosol)
   Genes: W7282_RS0114445 or W7282_RS0100630

13. Succinylarginine dihydrolase, EC 2.6.1.69
   2 H2O + 2 H+ + N2-Succinyl-L-arginine -> CO2 + 2 Ammonium + N2-Succinyl-L-ornithine  (cytosol)
   Genes: W7282_RS0100640

14. Succinylornithine transaminase, EC 2.6.1.81
   2-Oxoglutarate + N2-Succinyl-L-ornithine -> L-glutamate + N2-Succinyl-L-glutamate 5-semialdehyde  (cytosol)
   Genes: W7282_RS0100625 or W7282_RS0114440

15. Succinylglutamic semialdehyde dehydrogenase, EC 1.2.1.71
   H2O + NAD+ + N2-Succinyl-L-glutamate 5-semialdehyde -> 2 H+ + NADH + N2-Succinyl-L-glutamate  (cytosol)
   Genes: W7282_RS0100635

16. Succinylglutamate desuccinylase, EC 3.5.1.96
   H2O + N2-Succinyl-L-glutamate -> L-glutamate + Succinate  (cytosol)
   Genes: W7282_RS0100645

17. Carbamate kinase, EC 2.7.2.2
   ATP + CO2 + Ammonium <-> ADP + Carbamoyl phosphate + 2 H+  (cytosol)

18. L-Erythro-4-Hydroxyglutamate:2-Oxoglutarate Aminotransferase, EC 2.6.1.1
   2-Oxoglutarate + erythro-4-hydroxy-L-glutamate(1-) -> 4-hydroxy-2-oxoglutarate(2-) + L-glutamate  (cytosol)
   Genes: W7282_RS0106485 or W7282_RS0116850 or W7282_RS0113330 or W7282_RS0115665 or W7282_RS0102050

19. 2-dehydro-3-deoxy-phosphogluconate aldolase, EC 4.1.2.14
   4-hydroxy-2-oxoglutarate(2-) <-> glyoxylate + Pyruvate  (cytosol)
   Genes: W7282_RS0103970 and W7282_RS0103970

20. methylthioadenosine nucleosidase, EC 3.2.2.16
   5-Methylthioadenosine + H2O -> 5-Methylthio-D-ribose + Adenine  (cytosol)
   Genes: W7282_RS0104675 and W7282_RS0104675

21. ornithine transaminase, EC 2.6.1.13
   2-Oxoglutarate + Ornithine -> L-Glutamate 5-semialdehyde + L-glutamate  (cytosol)

22. L-ProlineNADP+ 5-oxidoreductase, EC 1.5.1.2
   NADP+ + L-proline <-> 1-Pyrroline-5-carboxylate + 2 H+ + NADPH  (cytosol)
   Genes: W7282_RS0104560

23. L-ProlineNAD+ 5-Oxidoreductase, EC 1.5.1.2, 1.5.99.8
   NAD+ + L-proline -> 1-Pyrroline-5-carboxylate + 2 H+ + NADH  (cytosol)
   Genes: W7282_RS0104560

24. Proline Dehydrogenase, EC 1.5.-.-, 1.5.99.8
   FAD + L-proline -> 1-Pyrroline-5-carboxylate + FADH2 + H+  (cytosol)
   Genes: W7282_RS0119050

25. Proline dehydrogenase (trans-4-Hydroxy-L-proline), EC 1.5.99.8
   trans-4-hydroxy-L-proline + FAD <-> L-1-Pyrroline-3-hydroxy-5-carboxylate + FADH2 + H+  (cytosol)
   Genes: W7282_RS0119050

26. urease, EC 3.5.1.5
   H2O + 2 H+ + Urea -> CO2 + 2 Ammonium  (cytosol)
   Genes: (W7282_RS0108240 and W7282_RS0108250 and W7282_RS0108245) or (W7282_RS0108255 and W7282_RS0108225 and W7282_RS0108230 and W7282_RS0108235)